One subsystem of Path2Models BMID000000142023, a genome-scale metabolic model of Lactobacillus rhamnosus (strain ATCC 53103 / GG): 8 reactions and 7 genes.
The model assigns no subsystems; reactions are grouped by the KEGG pathway of their KEGG reaction, so a group may be only a fragment of its pathway. Arrows are two-way because the pipeline did not curate directions.

1. Biotinyl-5'-AMP:apo-[carboxylase] ligase (AMP-forming), EC 6.3.4.10, 6.3.4.11, 6.3.4.15, 6.3.4.9
   H(+) + AMP + Holo-[carboxylase] <=> biotinyl-5'-AMP + Apo-[carboxylase]  (intracellular)
   Genes: LGG_00797
   KEGG R05145

2. biotin:CoA ligase (AMP-forming), EC 6.2.1.11, 6.3.4.10, 6.3.4.11, 6.3.4.15, 6.3.4.9
   H(+) + ATP + biotin <=> diphosphate(3-) + biotinyl-5'-AMP  (intracellular)
   Genes: LGG_00797
   KEGG R01074

3. 3-hydroxyglutaryl-[acp]-methyl-ester:NADP+ oxidoreductase, EC 1.1.1.100
   H(+) + NADPH + 3-Ketoglutaryl-[acp] methyl ester <=> NADP(+) + 3-Hydroxyglutaryl-[acp] methyl ester  (intracellular)
   Genes: LGG_00885 or LGG_02058 or LGG_02116
   KEGG R10116

4. 3-hydroxyglutaryl-[acp]-methyl-ester hydro-lyase, EC 4.2.1.59
   H2O + Enoylglutaryl-[acp] methyl ester <=> 3-Hydroxyglutaryl-[acp] methyl ester  (intracellular)
   Genes: LGG_02113 or LGG_02122
   KEGG R10117

5. 3-hydroxypimeloyl-[acp]-methyl-ester:NADP+ oxidoreductase, EC 1.1.1.100
   H(+) + NADPH + 3-Ketopimeloyl-[acp] methyl ester <=> NADP(+) + 3-Hydroxypimeloyl-[acp] methyl ester  (intracellular)
   Genes: LGG_00885 or LGG_02058 or LGG_02116
   KEGG R10120

6. 3-hydroxypimeloyl-[acp]-methyl-ester hydro-lyase, EC 4.2.1.59
   H2O + Enoylpimeloyl-[acp] methyl ester <=> 3-Hydroxypimeloyl-[acp] methyl ester  (intracellular)
   Genes: LGG_02113 or LGG_02122
   KEGG R10121

7. glutaryl-[acp]-methyl-ester:malonyl-[acyl-carrier protein] C-acyltransferase (decarboxylating), EC 2.3.1.179, 2.3.1.41
   CO(2) + holo-[acyl-carrier protein] + 3-Ketopimeloyl-[acp] methyl ester <=> carboxyacetyl-[acyl-carrier protein] + Glutaryl-[acp] methyl ester  (intracellular)
   Genes: LGG_02115
   KEGG R10119

8. malonyl-[acyl-carrier protein]-methyl-ester:malonyl-[acyl-carrier protein] C-acyltransferase, EC 2.3.1.179, 2.3.1.41
   CO(2) + holo-[acyl-carrier protein] + 3-Ketoglutaryl-[acp] methyl ester <=> carboxyacetyl-[acyl-carrier protein] + Malonyl-[acp] methyl ester  (intracellular)
   Genes: LGG_02115
   KEGG R10115

Genes: LGG_00797, LGG_00885, LGG_02058, LGG_02116, LGG_02113, LGG_02122, LGG_02115

Subsystem: Biotin metabolism